Pyruvate metabolism in Escherichia coli (genome 562.46749)
Subsystem of BiGGr 562_46749, a genome-scale metabolic model of Escherichia coli (genome 562.46749). It holds 9 reactions and 34 genes.
The model file names no subsystems; reactions are grouped by the subsystem or pathway that their identifiers have in BiGG, VMH, KEGG or MetaCyc, so a group may be only a fragment of its pathway.

1. acetate kinase (ACKr), EC 2.7.2.1, 2.7.2.15
   acetate + ATP(4-) ⇌ acetyl phosphate(2-) + ADP(3-)  (cytosol)
   Genes: KBHEEJON_01532 or KBHEEJON_02150 or KBHEEJON_00701

2. phosphotransacetylase (PTAr), EC 2.3.1.8
   acetyl-CoA(4-) + phosphate ⇌ acetyl phosphate(2-) + coenzyme A(4-)  (cytosol)
   Genes: KBHEEJON_01531 or KBHEEJON_01384

3. acetaldehyde dehydrogenase (acetylating) (ACALD), EC 1.2.1.10
   acetaldehyde + coenzyme A(4-) + NAD(1-) ⇌ acetyl-CoA(4-) + hydron + NADH(2-)  (cytosol)
   Genes: KBHEEJON_04275 or KBHEEJON_02960

4. alcohol dehydrogenase (ethanol) (ALCD2x), EC 1.1.1.1, 1.1.1.71
   ethanol + NAD(1-) ⇌ acetaldehyde + hydron + NADH(2-)  (cytosol)
   Genes: KBHEEJON_02960 or KBHEEJON_02789

5. oxaloacetate decarboxylase (OAADC), EC 1.1.1.38, 1.1.1.40, 4.1.1.3
   hydron + oxaloacetate(2-) → CO2 + pyruvate  (cytosol)
   Genes: KBHEEJON_02149

6. pyruvate formate lyase (PFL), EC 2.3.1.54
   coenzyme A(4-) + pyruvate → acetyl-CoA(4-) + formate  (cytosol)
   Genes: (KBHEEJON_03681 and KBHEEJON_03680) or (KBHEEJON_03681 and KBHEEJON_00702) or (KBHEEJON_05121 and KBHEEJON_05120) or (KBHEEJON_03681 and KBHEEJON_03680 and KBHEEJON_01255)

7. Formate-hydrogen lyase (FHL)
   formate + hydron → CO2 + dihydrogen  (cytosol)
   Genes: (KBHEEJON_04982 and KBHEEJON_01351 and KBHEEJON_01353 and KBHEEJON_01355 and KBHEEJON_01358 and KBHEEJON_01357 and KBHEEJON_01354 and KBHEEJON_01350 and KBHEEJON_01352 and KBHEEJON_01356 and KBHEEJON_01359) or (KBHEEJON_04982 and KBHEEJON_01113 and KBHEEJON_01112 and KBHEEJON_01111 and KBHEEJON_01115 and KBHEEJON_01114 and KBHEEJON_01116) Closed in the default model.

8. D-lactate dehydrogenase (LDH_D), EC 1.1.1.28
   (R)-lactate + NAD(1-) ⇌ hydron + NADH(2-) + pyruvate  (cytosol)
   Genes: KBHEEJON_02873

9. acetyl-CoA synthetase (ACS), EC 6.2.1.1
   acetate + ATP(4-) + coenzyme A(4-) → acetyl-CoA(4-) + adenosine 5'-monophosphate(2-) + diphosphate(3-)  (cytosol)
   Genes: KBHEEJON_04993